AGORA2 Eisenbergiella nov ERR2221178: Reactions with no subsystem
Organism: Eisenbergiella nov ERR2221178
5 reactions and 10 genes.

1. ATP synthase (four protons for one ATP), EC 3.6.3.14
   ADP [cytosol] + 4 H+ [extracellular space] + phosphate [cytosol] -> ATP [cytosol] + H2O [cytosol] + 3 H+ [cytosol]
   Genes: unknown gene and ERR2221178.contigs.RAST.CDS.2073 and unknown gene and ERR2221178.contigs.RAST.CDS.2074 and ERR2221178.contigs.RAST.CDS.2070 and unknown gene and ERR2221178.contigs.RAST.CDS.2072 and ERR2221178.contigs.RAST.CDS.2079 and ERR2221178.contigs.RAST.CDS.2071
   MetaNetX MNXR81785

2. cytochrome oxidase bd (ubiquinol-8: 2 protons), EC 1.10.3.14
   2 H+ [cytosol] + 0.5 O2 [cytosol] + Ubiquinol-8 [cytosol] -> H2O [cytosol] + 2 H+ [extracellular space] + Ubiquinone-8 [cytosol]
   Genes: unknown genes and ERR2221178.contigs.RAST.CDS.2187 and unknown genes
   MetaNetX MNXR55178

3. hydrogenase (ubiquinone-8: 2 protons), EC 1.12.99.6
   Hydrogen [cytosol] + 2 H+ [cytosol] + Ubiquinone-8 [cytosol] -> 2 H+ [extracellular space] + Ubiquinol-8 [cytosol]
   Genes: unknown genes and ERR2221178.contigs.RAST.CDS.1591 and unknown genes
   MetaNetX MNXR69266

4. NADH dehydrogenase (ubiquinone-8 & 3.5 protons), EC 1.6.5.3
   4.5 H+ [cytosol] + NADH [cytosol] + Ubiquinone-8 [cytosol] -> 3.5 H+ [extracellular space] + NAD+ [cytosol] + Ubiquinol-8 [cytosol]
   Genes: unknown genes and (ERR2221178.contigs.RAST.CDS.1589 or ERR2221178.contigs.RAST.CDS.1590) and unknown genes
   MetaNetX MNXR83431

5. bio1
   0.0030965 10-Formyltetrahydrofolate + 0.0030965 2-Demethylmenaquinone 8 + 0.0030965 5-Methyltetrahydrofolate + 0.0030965 acyl carrier protein + 0.025011 Peptidoglycan polymer (n subunits) + 0.0030965 Adenosylcobalamin + 0.42793 L-alanine + 0.0030965 S-Adenosyl-L-methionine + 0.2467 L-arginine + 0.20083 L-asparagine + 0.20083 L-aspartate + 40.1102 ATP + 0.0030965 calcium(2+) + 0.0030965 Chloride + 0.010648 cardiolipin (tetraoctadecanoyl, n-C18:0) + 0.010648 cardiolipin (14-methyl-hexadecanoyl, anteiso-C17) + 0.010648 cardiolipin (15-methyl-hexadecanoyl, iso-C17) + 0.0030965 CoA + 0.0030965 Co2+ + 0.084104 CTP + 0.0030965 Cu2+ + 0.076147 L-cysteine + 0.016692 dATP + 0.01535 dCTP + 0.01535 dGTP + DNA replication + 0.016692 dTTP + 0.0030965 FAD + 0.0030965 Fe2+ + 0.0030965 Fe3+ + 0.21909 L-glutamine + 0.21909 L-glutamate + 0.50987 Glycine + 0.001806 glycerol teichoic acid (n=45), linked, unsubstituted + 0.001806 glycerol teichoic acid (n=45), linked, D-ala substituted + 0.001806 glycerol teichoic acid (n=45), linked, glucose substituted + 0.0030965 Reduced glutathione + 0.13541 GTP + 35.5403 H2O + 0.079264 L-histidine + 0.2418 L-isoleucine + 0.0030965 potassium + 0.37539 L-leucine + 0.28544 L-lysine + 0.1278 L-methionine + 0.0030965 magnesium + 0.0030965 Mn2+ + 0.0030965 Menaquinone 8 + 0.0030965 NAD+ + 0.0030965 NADP+ + 0.010648 phosphatidylethanolamine (dioctadecanoyl, n-C18:0) + 0.010648 Phosphatidylethanolamine (14-methyl-hexadecanoyl, anteiso-C17) + 0.010648 Phosphatidylethanolamine (15-methyl-hexadecanoyl, iso-C17) + 0.010648 Phosphatidylglycerol (dioctadecanoyl, n-C18:0) + 0.010648 Phosphatidylglycerol (14-methyl-hexadecanoyl, anteiso-C17) + 0.010648 Phosphatidylglycerol (15-methyl-hexadecanoyl, iso-C17) + 0.15452 L-phenylalanine + 0.0030965 Protoheme + 0.18435 L-proline + Protein biosynthesis + 0.0030965 Putrescine + 0.0030965 Pyridoxal 5-phosphate + 0.0030965 Ubiquinone-8 + 0.0030965 Riboflavin + RNA transcription + 0.17946 L-serine + 0.0030965 Siroheme + 0.0030965 sulfate + 0.0030965 Spermidine + 0.001885 minor teichoic acid (acetylgalactosamine glucose phosphate, n=30) + 0.001806 teichuronic acid (GlcA + GalNac, 45 repeating unit) + 0.0030965 5,6,7,8-Tetrahydrofolate + 0.0030965 Thiamine diphosphate + 0.21107 L-threonine + 0.047202 L-tryptophan + 0.12068 L-tyrosine + 0.025011 Undecaprenyl diphosphate + 0.001806 UDP-D-glucuronate + 0.090832 UTP + 0.35223 L-valine + 0.0030965 Zinc -> 0.025011 Peptidoglycan polymer (n-1 subunits) + 40 ADP + 0.0030965 apoprotein + Produced biomass + 0.0030965 Cobinamide + 0.0030965 5,6-Dimethylbenzimidazole + 40 H+ + 39.9969 phosphate + 0.4846 Diphosphate  (cytosol)